A KEGG organism pathway
Organism: Corynebacterium sp. sy039 (Prokaryotes > Bacteria > Actinomycetota > Corynebacterium)
Projected from a reference pathway through KEGG orthologs, so not all of it need apply to this organism.

Reaction sequence 1 (genes listed for only part of it)
Step 1: D-Glyceraldehyde 3-phosphate + Pyruvate <=> 1-Deoxy-D-xylulose 5-phosphate. Reaction R05636. No gene is listed for this step.
Step 2: 1-Deoxy-D-xylulose 5-phosphate => 2-C-Methyl-D-erythritol 4-phosphate. 2-C-Methyl-D-erythritol 4-phosphate + NADP+ <=> 1-Deoxy-D-xylulose 5-phosphate + NADPH + H+ (R05688, EC 1.1.1.267). Catalysed by 1-deoxy-D-xylulose-5-phosphate reductoisomerase: FQV43_06345.
Step 3: 2-C-Methyl-D-erythritol 4-phosphate => 4-(Cytidine 5'-diphospho)-2-C-methyl-D-erythritol. Reaction R05633. No gene is listed for this step.
Step 4: 4-(Cytidine 5'-diphospho)-2-C-methyl-D-erythritol => 2-Phospho-4-(cytidine 5'-diphospho)-2-C-methyl-D-erythritol. 4-(Cytidine 5'-diphospho)-2-C-methyl-D-erythritol + ATP <=> 2-Phospho-4-(cytidine 5'-diphospho)-2-C-methyl-D-erythritol + ADP (R05634, EC 2.7.1.148). Catalysed by 4-diphosphocytidyl-2-C-methyl-D-erythritol kinase: FQV43_03050.
Step 5: 2-Phospho-4-(cytidine 5'-diphospho)-2-C-methyl-D-erythritol => 2-C-Methyl-D-erythritol 2,4-cyclodiphosphate. 2-Phospho-4-(cytidine 5'-diphospho)-2-C-methyl-D-erythritol <=> 2-C-Methyl-D-erythritol 2,4-cyclodiphosphate + CMP (R05637, EC 4.6.1.12). Catalysed by 2-C-methyl-D-erythritol 2,4-cyclodiphosphate synthase: FQV43_01540.
Step 6: 2-C-Methyl-D-erythritol 2,4-cyclodiphosphate => 1-Hydroxy-2-methyl-2-butenyl 4-diphosphate. 2-C-Methyl-D-erythritol 2,4-cyclodiphosphate + 2 Reduced ferredoxin <=> 1-Hydroxy-2-methyl-2-butenyl 4-diphosphate + H2O + 2 Oxidized ferredoxin (R08689, EC 1.17.7.1). Catalysed by (E)-4-hydroxy-3-methylbut-2-enyl-diphosphate synthase: ispG (FQV43_06335). Alternatively: 1-Hydroxy-2-methyl-2-butenyl 4-diphosphate + H2O + Oxidized flavodoxin <=> 2-C-Methyl-D-erythritol 2,4-cyclodiphosphate + Reduced flavodoxin (R10859, EC 1.17.7.3). Catalysed by (E)-4-hydroxy-3-methylbut-2-enyl-diphosphate synthase: ispG.
Step 7: 1-Hydroxy-2-methyl-2-butenyl 4-diphosphate => Isopentenyl diphosphate. 1-Hydroxy-2-methyl-2-butenyl 4-diphosphate + 2 Reduced ferredoxin + 2 H+ <=> Isopentenyl diphosphate + 2 Oxidized ferredoxin + H2O (R05884, EC 1.17.7.4). Catalysed by 4-hydroxy-3-methylbut-2-en-1-yl diphosphate reductase: FQV43_03335.
Step 8: Isopentenyl diphosphate <=> Dimethylallyl diphosphate. Reaction R01123. No gene is listed for this step.

Reaction sequence 2
Step 1: Dimethylallyl diphosphate + Isopentenyl diphosphate => Geranyl diphosphate. Dimethylallyl diphosphate + Isopentenyl diphosphate <=> Diphosphate + Geranyl diphosphate (R01658, EC 2.5.1.1). Catalysed by geranylgeranyl diphosphate synthase, type I: FQV43_06960.
Step 2: Geranyl diphosphate + Isopentenyl diphosphate => trans,trans-Farnesyl diphosphate. Geranyl diphosphate + Isopentenyl diphosphate <=> Diphosphate + trans,trans-Farnesyl diphosphate (R02003, EC 2.5.1.10). Catalysed by geranylgeranyl diphosphate synthase, type I: FQV43_06960.
Step 3: trans,trans-Farnesyl diphosphate + Isopentenyl diphosphate => Geranylgeranyl diphosphate. trans,trans-Farnesyl diphosphate + Isopentenyl diphosphate <=> Diphosphate + Geranylgeranyl diphosphate (R02061, EC 2.5.1.29). Catalysed by geranylgeranyl diphosphate synthase, type I: FQV43_06960.

Further reactions
  Acetyl-CoA <=> Acetoacetyl-CoA. 2 Acetyl-CoA <=> CoA + Acetoacetyl-CoA (R00238, EC 2.3.1.9). Catalysed by acetyl-CoA C-acetyltransferase: FQV43_01725, FQV43_02755.
  Geranyl diphosphate + Isopentenyl diphosphate => 2-cis,6-trans-Farnesyl diphosphate. Geranyl diphosphate + Isopentenyl diphosphate <=> 2-cis,6-trans-Farnesyl diphosphate + Diphosphate (R08528, EC 2.5.1.68). Catalysed by short-chain Z-isoprenyl diphosphate synthase: FQV43_03245.
  1-Hydroxy-2-methyl-2-butenyl 4-diphosphate => Dimethylallyl diphosphate. Dimethylallyl diphosphate + 2 Oxidized ferredoxin + H2O <=> 1-Hydroxy-2-methyl-2-butenyl 4-diphosphate + 2 Reduced ferredoxin + 2 H+ (R08210, EC 1.17.7.4). Catalysed by 4-hydroxy-3-methylbut-2-en-1-yl diphosphate reductase: FQV43_03335.
  trans,trans-Farnesyl diphosphate => di-trans,poly-cis-Undecaprenyl diphosphate. trans,trans-Farnesyl diphosphate + 8 Isopentenyl diphosphate <=> di-trans,poly-cis-Undecaprenyl diphosphate + 8 Diphosphate (R06447, EC 2.5.1.31). Catalysed by undecaprenyl diphosphate synthase: FQV43_07435.

The pathway described above: Terpenoid backbone biosynthesis - Corynebacterium sp. sy039
KEGG pathway cory00900
Class: Metabolism > Metabolism of terpenoids and polyketides
